One subsystem of Path2Models BMID000000140676, a genome-scale metabolic model of Pyrolobus fumarii (strain DSM 11204 / 1A): 3 reactions and 4 genes.
The model assigns no subsystems; reactions are grouped by the KEGG pathway of their KEGG reaction, so a group may be only a fragment of its pathway. Arrows are two-way because the pipeline did not curate directions.

reaction | equation | compartment | EC | gene rule | PMID
Acetyl-CoA:acetyl-CoA C-acetyltransferase | CoA + acetoacetyl-CoA(4-) <-> 2 acetyl-CoA(4-) | intracellular | 2.3.1.16, 2.3.1.9 | PYRFU_RS03770 [Pyrfu_0766] or PYRFU_RS06655 [Pyrfu_1356] | -
(S)-3-Hydroxybutanoyl-CoA hydro-lyase | H2O + crotonoyl-CoA(4-) <-> (S)-3-hydroxybutanoyl-CoA(4-) | intracellular | 4.2.1.-, 4.2.1.116, 4.2.1.17, 4.2.1.55 | PYRFU_RS07015 [Pyrfu_1428] or MetaCyc_GHUY_1471_MONOMER | -
(S)-3-Hydroxybutanoyl-CoA:NADP+ oxidoreductase | H(+) + acetoacetyl-CoA(4-) + NADPH <-> (S)-3-hydroxybutanoyl-CoA(4-) + NADP(+) | intracellular | 1.1.1.157, 1.1.1.35 | PYRFU_RS07015 [Pyrfu_1428] | -

Subsystem: Benzoate degradation